One subsystem of AGORA2 Bacillus cereus NVH0597 99, a genome-scale metabolic model of Bacillus cereus NVH0597 99, version 2.01: 14 reactions and 32 genes.

- L-alanine + H2O + NAD+ <-> H+ + NADH + Ammonium + Pyruvate in the cytosol. Alanine dehydrogenase (EC 1.4.1.1), encoded by BC059799_RS19055 or BC059799_RS21750 or WP_001219742.1 or WP_001219405.1.
- 2-methyl-3-oxopropanoate + L-alanine <-> (S)-3-aminoisobutyric acid + Pyruvate in the cytosol. ala-L[c]:3-oxopropanoate aminotransferase (EC 2.6.1.18), encoded by WP_000312968.1 or WP_001990513.1.
- L-alanine <-> D-alanine in the cytosol. Alanine Racemase (EC 5.1.1.1), encoded by (WP_000390600.1 or WP_001990276.1 or BC059799_RS13075 or BC059799_RS20450) or (WP_001990682.1 or WP_000848553.1).
- 2 D-alanine + ATP -> ADP + D-Alanyl-D-alanine + H+ + phosphate in the cytosol. D-alanine--D-alanine ligase (EC 6.3.2.4), no gene assigned.
- D-alanine + FAD + H2O -> FADH2 + Ammonium + Pyruvate in the cytosol. D-Amino acid dehydrogenase (EC 1.4.99.1), encoded by BC059799_RS26525.
- 4-hydroxy-2-oxoglutarate(2-) + D-aspartate <-> erythro-4-hydroxy-L-glutamate(1-) + Oxaloacetate in the cytosol. D-Aspartate:2-oxoglutarate aminotransferase, encoded by WP_000312968.1 or WP_001990513.1.
- 2-Oxoglutarate + L-aspartate <-> L-glutamate + Oxaloacetate in the cytosol. Aspartate Transaminase (EC 2.6.1.1), encoded by WP_000761551.1 or BC059799_RS03030 or BC059799_RS06785 or BC059799_RS09445.
- N-acetyl-L-aspartate(2-) + H2O -> Acetate + L-aspartate in the cytosol. N-Acetyl-L-Aspartate Amidohydrolase (EC 3.5.1.15), encoded by BC059799_RS14630.
- L-aspartate + ATP + L-citrulline -> AMP + N(omega)-(L-Arginino)succinate + H+ + Diphosphate in the cytosol. Argininosuccinate Synthase (EC 6.3.4.5), encoded by BC059799_RS19020 or WP_000412327.1.
- N(omega)-(L-Arginino)succinate <-> L-arginine + Fumarate in the cytosol. Argininosuccinate Lyase (EC 4.3.2.1), encoded by WP_001989395.1 or BC059799_RS19025 or WP_001991134.1 or BC059799_RS05670.
- L-aspartate + ATP + L-glutamine + H2O -> AMP + L-asparagine + L-glutamate + H+ + Diphosphate in the cytosol. Asparagine Synthase (Glutamine-Hydrolysing) (EC 6.3.5.4), encoded by BC059799_RS06430.
- L-asparagine + H2O -> L-aspartate + Ammonium in the cytosol. L-Asparagine Amidohydrolase / Cyanoamino Acid Metabolism / Nitrogen Metabolism Ec:3.5.1.1 Ec:3.5.1.38, encoded by WP_001989817.1 or BC059799_RS09700.
- L-aspartate + ATP + Ammonium -> AMP + L-asparagine + H+ + Diphosphate in the cytosol. asparagine synthetase (EC 6.3.1.1), encoded by BC059799_RS21075.
- L-aspartate -> Fumarate + Ammonium in the cytosol. L-aspartase (EC 4.3.1.1), encoded by BC059799_RS21115 or BC059799_RS21825 or WP_000224179.1 or WP_000562145.1.

Genes: BC059799_RS19055, BC059799_RS21750, WP_001219742.1, WP_001219405.1, WP_000390600.1, WP_001990276.1, BC059799_RS13075, BC059799_RS20450, WP_001990682.1, WP_000848553.1, WP_001989395.1, BC059799_RS19025, WP_001991134.1, BC059799_RS05670, BC059799_RS19020, WP_000412327.1, BC059799_RS06430, BC059799_RS21075, BC059799_RS21115, BC059799_RS21825, WP_000224179.1, WP_000562145.1, WP_000761551.1, BC059799_RS03030, BC059799_RS06785, BC059799_RS09445, BC059799_RS26525, WP_000312968.1, WP_001990513.1, BC059799_RS14630, WP_001989817.1, BC059799_RS09700

Subsystem: Alanine and aspartate metabolism